NP_bin_48_pep (JianfengLiu1/Biohydrogen_GEMs_iMeta): Vitamins and Cofactor Biosynthesis
Organism: an organism or community that the file does not name
3 reactions.
The model file names no subsystems; reactions are grouped by the subsystem or pathway that their identifiers have in BiGG, VMH, KEGG or MetaCyc, so a group may be only a fragment of its pathway.

- D-4'-Phosphopantothenate + CTP + L-Cysteine -> N-((R)-4-Phosphopantothenoyl)-L-cysteine + CDP + H+ + Phosphate in the cytosol. Phosphopantothenate-cysteine ligase (EC 6.3.2.5), no gene assigned.
- 5-amino-1-(5-phospho-D-ribosyl)imidazole -> 5-hydroxybenzimidazole + Formate + Ammonium + Phosphate in the cytosol. 5-hydroxybenzimidazole synthase, no gene assigned.
- 5-hydroxybenzimidazole + 2 S-Adenosyl-L-methionine + NADPH -> 5,6-Dimethylbenzimidazole + 2 S-Adenosyl-L-homocysteine + H2O + H+ + NADP+ in the cytosol. 5-hydroxybenzimidazole methyltransferase, no gene assigned.